AGORA2 Escherichia coli 5 2239: Pentose phosphate pathway
Organism: Escherichia coli 5 2239
27 reactions and 36 genes.

1. 5-dehydro-D-gluconate reductase, EC 1.1.1.69
   5-Dehydro-D-gluconate + proton + Nicotinamide adenine dinucleotide phosphate - reduced <=> D-gluconate + Nicotinamide adenine dinucleotide phosphate  (cytosol)

2. gluconokinase, EC 2.7.1.12
   ATP + D-gluconate => 6-Phospho-D-gluconate + ADP + proton  (cytosol)
   Genes: (BD27_RS22785 or WP_000108330.1) or (BD27_RS22785 or WP_000108330.1)

3. 6-phosphogluconate dehydratase, EC 4.2.1.12
   6-Phospho-D-gluconate => 2-Dehydro-3-deoxy-D-gluconate 6-phosphate + Water  (cytosol)
   Genes: 1005452.3.2676_2.peg

4. 2-dehydro-3-deoxy-phosphogluconate aldolase, EC 4.1.2.14
   2-Dehydro-3-deoxy-D-gluconate 6-phosphate => Glyceraldehyde 3-phosphate + Pyruvate  (cytosol)

5. 2-Deoxy-D-ribose-5-phosphate acetaldehyde-lyase, EC 4.1.2.4
   2-deoxy-D-ribose 5-phosphate(2-) <=> Acetaldehyde + Glyceraldehyde 3-phosphate  (cytosol)
   Genes: BD27_RS01205

6. Transaldolase, EC 2.2.1.2
   Glyceraldehyde 3-phosphate + Sedoheptulose 7-phosphate <=> D-Erythrose 4-phosphate + D-Fructose 6-phosphate  (cytosol)
   Genes: 1005452.3.259_41.peg or 1005452.3.3348_41.peg

7. Sedoheptulose 1,7-bisphosphate D-glyceraldehyde-3-phosphate-lyase, EC 4.1.2.13
   Sedoheptulose 1,7-bisphosphate <=> Dihydroxyacetone phosphate + D-Erythrose 4-phosphate  (cytosol)
   Genes: (BD27_RS29890 or BD27_RS20250) or BD27_RS15845 or WP_000440775.1

8. Transketolase, EC 2.2.1.1
   D-Erythrose 4-phosphate + D-xylulose 5-phosphate(2-) <=> D-Fructose 6-phosphate + Glyceraldehyde 3-phosphate  (cytosol)
   Genes: 1005452.3.3349_42.peg or 1005452.3.3855_42.peg

9. D-xylulose-5-phosphate:thiamin diphosphate glycolaldehydetransferase
   proton + Thiamine diphosphate + D-xylulose 5-phosphate(2-) <=> alpha,beta-Dihydroxyethyl-ThDP + Glyceraldehyde 3-phosphate  (cytosol)
   Genes: WP_000006821.1

10. Transketolase, EC 2.2.1.1
   alpha-D-Ribose 5-phosphate + D-xylulose 5-phosphate(2-) <=> Glyceraldehyde 3-phosphate + Sedoheptulose 7-phosphate  (cytosol)
   Genes: 1005452.3.3349_42.peg or 1005452.3.3855_42.peg

11. ATPSedoheptulose 7-phosphate 1-phosphotransferase, EC 2.7.1.11
   ATP + Sedoheptulose 7-phosphate => ADP + proton + Sedoheptulose 1,7-bisphosphate  (cytosol)
   Genes: BD27_RS25775

12. Phosphogluconate Dehydrogenase, EC 1.1.1.351, 1.1.1.44
   6-Phospho-D-gluconate + Nicotinamide adenine dinucleotide phosphate => Carbon dioxide + Nicotinamide adenine dinucleotide phosphate - reduced + D-ribulose 5-phosphate(2-)  (cytosol)
   Genes: 1005452.3.2886_18.peg

13. Ribulose 5-Phosphate 3-Epimerase, EC 5.1.3.1
   D-ribulose 5-phosphate(2-) <=> D-xylulose 5-phosphate(2-)  (cytosol)
   Genes: BD27_RS22505 or WP_000816280.1

14. Ribose-5-Phosphate Isomerase, EC 5.3.1.6
   alpha-D-Ribose 5-phosphate <=> D-ribulose 5-phosphate(2-)  (cytosol)

15. Deoxyribokinase, EC 2.7.1.15
   ATP + 2-deoxy-D-ribose => 2-deoxy-D-ribose 5-phosphate(2-) + ADP + proton  (cytosol)
   Genes: WP_001300603.1 or WP_000621641.1 or BD27_RS24940

16. 2-Deoxy-D-Ribose 1-Phosphate 1, 5-Phosphomutase Ec:5.4.2.7
   2-Deoxy-D-ribose 1-phosphate <=> 2-deoxy-D-ribose 5-phosphate(2-)  (cytosol)
   Genes: (BD27_RS01215 or WP_000816471.1) or BD27_RS27105

17. glucose 6-phosphate dehydrogenase
   D-Glucose 6-phosphate + Nicotinamide adenine dinucleotide phosphate => 6-phospho-D-glucono-1,5-lactone + proton + Nicotinamide adenine dinucleotide phosphate - reduced  (cytosol)
   Genes: WP_000301737.1 or BD27_RS14415

18. 6-Phosphogluconolactonase, EC 3.1.1.31
   6-phospho-D-glucono-1,5-lactone + Water => 6-Phospho-D-gluconate + proton  (cytosol)
   Genes: 1005452.3.1130_32.peg

19. Glucose dehydrogenase (ubiquinone-8 as acceptor), periplasmatic
   D-glucose [periplasm] + Water [periplasm] + Ubiquinone-8 [cytosol] => D-gluconate [periplasm] + proton [periplasm] + Ubiquinol-8 [cytosol]

20. ATP:Sedoheptulose 1-Phosphotransferase, EC 2.7.1.3
   Sedoheptulose + ATP <=> Sedoheptulose 1-phosphate + ADP + proton  (cytosol)
   Genes: BD27_RS26105

21. L-idonate 5-dehydrogenase, EC 1.1.1.264
   5-Dehydro-D-gluconate + proton + Nicotinamide adenine dinucleotide - reduced <=> L-Idonate + Nicotinamide adenine dinucleotide  (cytosol)

22. Phosphopentomutase, EC 5.4.2.-, 5.4.2.2, 5.4.2.7
   alpha-D-Ribose 1-phosphate <=> alpha-D-Ribose 5-phosphate  (cytosol)
   Genes: (WP_000816471.1 or BD27_RS01215) or (WP_000775783.1 or BD27_RS11350) or BD27_RS27105

23. Phosphoribosylpyrophosphate Synthetase, EC 2.7.6.1
   ATP + alpha-D-Ribose 5-phosphate <=> AMP + proton + 5-Phospho-alpha-D-ribose 1-diphosphate  (cytosol)
   Genes: WP_001298109.1 or BD27_RS10210

24. Ribokinase, EC 2.7.1.15
   ATP + D-ribose => ADP + proton + alpha-D-Ribose 5-phosphate  (cytosol)
   Genes: WP_001300603.1 or BD27_RS24940 or WP_000621641.1

25. D-Ribulokinase, EC 2.7.1.47
   ATP + D-ribulose => ADP + proton + D-ribulose 5-phosphate(2-)  (cytosol)
   Genes: (BD27_RS01670 or WP_000951872.1) or (BD27_RS15880 or WP_001195634.1)

26. L-ribulokinase (L-ribulose), EC 2.7.1.16
   ATP + L-Ribulose => ADP + proton + L-Ribulose 5-phosphate  (cytosol)
   Genes: WP_000951872.1 or BD27_RS01670

27. Xylulokinase, EC 2.7.1.17
   ATP + D-xylulose => ADP + proton + D-xylulose 5-phosphate(2-)  (cytosol)
   Genes: BD27_RS23665